Purine metabolism in Geotalea uraniireducens Rf4
Subsystem of KBase model GCF_000016745.1, a genome-scale metabolic model of Geotalea uraniireducens Rf4. It holds 47 reactions and 35 genes.
The model file names no subsystems; reactions are grouped by the subsystem or pathway that their identifiers have in BiGG, VMH, KEGG or MetaCyc, so a group may be only a fragment of its pathway.

1. guanosine-3',5'-bis(diphosphate) 3'-diphosphohydrolase, EC 3.1.7.2
   H2O + Guanosine 3',5'-bis(diphosphate) => PPi + GDP  (cytosol)
   Genes: GURA_RS16090
   KEGG R00336

2. ATP:AMP phosphotransferase, EC 2.7.4.3
   ATP + AMP + H+ <=> 2 ADP  (cytosol)
   Genes: GURA_RS05530
   KEGG R00127

3. 1-(5-Phospho-D-ribosyl)-5-amino-4-imidazolecarboxylate carboxy-lyase, EC 4.1.1.21
   H+ + 5'-Phosphoribosyl-4-carboxy-5-aminoimidazole => CO2 + AIR  (cytosol)
   Genes: GURA_RS19570 or GURA_RS19570
   KEGG R04209

4. 2-(Formamido)-N1-(5-phosphoribosyl)acetamidine cyclo-ligase (ADP-forming), EC 6.3.3.1
   ATP + 5'-Phosphoribosylformylglycinamidine <=> ADP + Phosphate + H+ + AIR  (cytosol)
   Genes: GURA_RS10915
   KEGG R04208

5. rxn04457
   5-Hydroxy-2-oxo-4-ureido-2,5-dihydro-1H-imidazole-5-carboxylate => CO2 + (R)-Allantoin  (cytosol)
   KEGG R06605

6. 5-phosphoribosylamine:diphosphate phospho-alpha-D-ribosyltransferase (glutamate-amidating), EC 2.4.2.14
   H2O + L-Glutamine + PRPP => PPi + L-Glutamate + H+ + 5-Phosphoribosylamine  (cytosol)
   Genes: GURA_RS10490
   KEGG R01072

7. 5-Phospho-D-ribosylamine:glycine ligase (ADP-forming), EC 6.3.4.13
   ATP + Glycine + 5-Phosphoribosylamine => ADP + Phosphate + H+ + GAR  (cytosol)
   Genes: GURA_RS19575
   KEGG R04144

8. 10-Formyltetrahydrofolate:5'-phosphoribosylglycinamide formyltransferase, EC 2.1.2.2
   10-Formyltetrahydrofolate + GAR <=> H+ + Tetrahydrofolate + N-Formyl-GAR  (cytosol)
   Genes: GURA_RS10920
   KEGG R04325

9. 10-Formyltetrahydrofolate:5'-phosphoribosyl-5-amino-4-imidazolecarboxamide formyltransferase, EC 2.1.2.3
   10-Formyltetrahydrofolate + AICAR <=> Tetrahydrofolate + FAICAR  (cytosol)
   Genes: GURA_RS19585
   KEGG R04560

10. IMP 1,2-hydrolase (decyclizing), EC 2.1.2.3, 3.5.4.10
   H2O + IMP <=> FAICAR  (cytosol)
   Genes: GURA_RS19585
   KEGG R01127

11. 5'-Phosphoribosylformylglycinamide:L-glutamine amido-ligase (ADP-forming), EC 6.3.5.3
   H2O + ATP + L-Glutamine + N-Formyl-GAR => ADP + Phosphate + L-Glutamate + H+ + 5'-Phosphoribosylformylglycinamidine  (cytosol)
   Genes: GURA_RS10485 and GURA_RS10480
   KEGG R04463

12. ATP:GDP phosphotransferase, EC 2.7.4.6
   ATP + GDP <=> ADP + GTP  (cytosol)
   Genes: GURA_RS08045
   KEGG R00330

13. ATP:(d)GMP phosphotransferase, EC 2.7.4.12, 2.7.4.8
   ATP + H+ + dGMP <=> ADP + dGDP  (cytosol)
   Genes: GURA_RS16100
   KEGG R02090

14. ATP:dGDP phosphotransferase, EC 2.7.4.6
   ATP + dGDP <=> ADP + dGTP  (cytosol)
   Genes: GURA_RS08045
   KEGG R01857

15. guanosine:phosphate alpha-D-ribosyltransferase, EC 2.4.2.1, 2.4.2.15
   Phosphate + Guanosine <=> Guanine + Ribose 1-phosphate  (cytosol)
   Genes: GURA_RS02740
   KEGG R02147

16. GMP:diphosphate 5-phospho-alpha-D-ribosyltransferase, EC 2.4.2.22, 2.4.2.7, 2.4.2.8
   PRPP + Guanine => PPi + H+ + GMP  (cytosol)
   Genes: GURA_RS17310
   KEGG R01229

17. ATP:GMP phosphotransferase, EC 2.7.4.8
   ATP + H+ + GMP <=> ADP + GDP  (cytosol)
   Genes: GURA_RS16100
   KEGG R00332

18. Deoxyguanosine:orthophosphate ribosyltransferase, EC 2.4.2.1, 2.4.2.4
   Phosphate + Deoxyguanosine <=> Guanine + deoxyribose-1-phosphate  (cytosol)
   Genes: GURA_RS02740
   KEGG R01969

19. Deoxyadenosine:orthophosphate ribosyltransferase, EC 2.4.2.1
   Phosphate + Deoxyadenosine <=> Adenine + deoxyribose-1-phosphate  (cytosol)
   Genes: GURA_RS02740
   KEGG R02557

20. AMP:diphosphate phospho-D-ribosyltransferase, EC 2.4.2.7, 2.4.2.8
   PRPP + Adenine => PPi + AMP + H+  (cytosol)
   Genes: GURA_RS13310
   KEGG R00190

21. Adenosine:phosphate alpha-D-ribosyltransferase, EC 2.4.2.1
   Phosphate + Adenosine <=> Adenine + Ribose 1-phosphate  (cytosol)
   Genes: GURA_RS02740
   KEGG R01561

22. inosine:phosphate alpha-D-ribosyltransferase, EC 2.4.2.1, 2.4.2.15
   Phosphate + Inosine <=> HYXN + Ribose 1-phosphate  (cytosol)
   Genes: GURA_RS02740
   KEGG R01863

23. IMP:diphosphate phospho-D-ribosyltransferase, EC 2.4.2.8
   PRPP + HYXN => PPi + H+ + IMP  (cytosol)
   Genes: GURA_RS17310
   KEGG R01132

24. IMP:L-aspartate ligase (GDP-forming), EC 6.3.4.4
   GTP + L-Aspartate + IMP => Phosphate + GDP + 2 H+ + Adenylosuccinate  (cytosol)
   Genes: GURA_RS03365
   KEGG R01135

25. N6-(1,2-dicarboxyethyl)AMP AMP-lyase (fumarate-forming), EC 4.3.2.2
   Adenylosuccinate <=> AMP + Fumarate  (cytosol)
   Genes: GURA_RS10470
   KEGG R01083

26. 1-(5'-Phosphoribosyl)-5-amino-4-(N-succinocarboxamide)-imidazole AMP-lyase, EC 4.3.2.2
   SAICAR <=> H+ + Fumarate + AICAR  (cytosol)
   Genes: GURA_RS10470
   KEGG R04559

27. IMP:NAD+ oxidoreductase, EC 1.1.1.205
   H2O + NAD + IMP <=> NADH + H+ + XMP  (cytosol)
   Genes: GURA_RS15910
   KEGG R01130

28. Xanthosine-5'-phosphate:ammonia ligase (AMP-forming), EC 6.3.4.1, 6.3.5.2
   ATP + NH3 + XMP => PPi + AMP + 3 H+ + GMP  (cytosol)
   KEGG R01230

29. hypoxanthine:NAD+ oxidoreductase, EC 1.17.1.4
   H2O + NAD + HYXN <=> NADH + H+ + XAN  (cytosol)
   Genes: GURA_RS05055 or GURA_RS05055
   KEGG R01768

30. xanthine:NAD+ oxidoreductase, EC 1.1.1.204, 1.17.1.4
   H2O + NAD + XAN => NADH + H+ + Urate  (cytosol)
   Genes: GURA_RS05055
   KEGG R02103

31. XMP:pyrophosphate phosphoribosyltransferase, EC 2.4.2.22, 2.4.2.8
   PRPP + XAN => PPi + H+ + XMP  (cytosol)
   Genes: GURA_RS17310
   KEGG R02142

32. Xanthosine:orthophosphate ribosyltransferase, EC 2.4.2.-, 2.4.2.1
   Phosphate + Xanthosine <=> XAN + Ribose 1-phosphate  (cytosol)
   Genes: GURA_RS02740
   KEGG R02297

33. Deoxyinosine:orthophosphate ribosyltransferase, EC 2.4.2.1, 2.4.2.4
   Phosphate + Deoxyinosine <=> HYXN + deoxyribose-1-phosphate  (cytosol)
   Genes: GURA_RS02740
   KEGG R02748

34. 1-(5-Phosphoribosyl)-5-amino-4-carboxyimidazole:L-aspartate ligase (ADP-forming), EC 6.3.2.6
   ATP + L-Aspartate + 5'-Phosphoribosyl-4-carboxy-5-aminoimidazole => ADP + Phosphate + H+ + SAICAR  (cytosol)
   Genes: GURA_RS14590
   KEGG R04591

35. ATP:IDP phosphotransferase, EC 2.7.4.6
   ATP + IDP <=> ADP + ITP  (cytosol)
   Genes: GURA_RS08045
   KEGG R00722

36. ADPribose ribophosphohydrolase, EC 3.6.1.-, 3.6.1.13, 3.6.1.21
   H2O + ADPribose => AMP + 2 H+ + ribose-5-phosphate  (cytosol)
   Genes: GURA_RS09275 and GURA_RS01150 and GURA_RS00885
   KEGG R01054_C00117xC03736

37. ATP:sulfate adenylyltransferase, EC 2.7.7.4
   ATP + Sulfate <=> PPi + APS  (cytosol)
   Genes: (GURA_RS19500 and GURA_RS20020) or (GURA_RS19490 and GURA_RS20015)
   KEGG R00529

38. ATP:adenylylsulfate 3'-phosphotransferase, EC 2.7.1.25
   ATP + APS <=> ADP + 3-phosphoadenylylsulfate + H+  (cytosol)
   Genes: GURA_RS19490 and GURA_RS20015 and GURA_RS19505
   KEGG R00509

39. ATP:GTP 3'-diphosphotransferase, EC 2.7.6.5
   ATP + GTP <=> AMP + 2 H+ + Guanosine 5'-triphosphate,3'-diphosphate  (cytosol)
   Genes: GURA_RS16090
   KEGG R00429

40. ATP diphosphate-lyase (cyclizing; 3',5'-cyclic-AMP-forming), EC 4.6.1.1
   ATP => PPi + H+ + cAMP  (cytosol)
   Genes: (GURA_RS03405 and GURA_RS21450 and GURA_RS13435 and GURA_RS07770 and GURA_RS13090) or (GURA_RS03405 and GURA_RS21450 and GURA_RS13435 and GURA_RS07770 and GURA_RS13090)
   KEGG R00089

41. ATP:dAMP phosphotransferase, EC 2.7.4.11, 2.7.4.3
   ATP + H+ + dAMP <=> ADP + dADP  (cytosol)
   Genes: GURA_RS05530
   KEGG R01547

42. ATP:dADP phosphotransferase, EC 2.7.4.6
   ATP + dADP <=> ADP + dATP  (cytosol)
   Genes: GURA_RS08045
   KEGG R01137

43. Deoxyadenosine aminohydrolase, EC 3.5.4.4
   H2O + H+ + Deoxyadenosine => NH3 + Deoxyinosine  (cytosol)
   Genes: GURA_RS02450 and GURA_RS12190
   KEGG R02556

44. Adenosine aminohydrolase, EC 3.5.4.4
   H2O + H+ + Adenosine => NH3 + Inosine  (cytosol)
   Genes: GURA_RS02450 and GURA_RS12190
   KEGG R01560

45. 2'-Deoxyguanosine 5'-triphosphate:oxydized-thioredoxin 2'-oxidoreductase, EC 1.17.4.2
   GTP + trdrd => H2O + dGTP + trdox  (cytosol)
   KEGG R02020

46. ATP:adenosine 5'-phosphotransferase, EC 2.7.1.20, 2.7.1.74
   ATP + Adenosine => ADP + AMP + H+  (cytosol)
   KEGG R00185

47. 2'-Deoxyadenosine 5'-triphosphate:oxydized-thioredoxin 2'-oxidoreductase, EC 1.17.4.2
   ATP + trdrd => H2O + dATP + trdox  (cytosol)
   KEGG R02014

Genes: GURA_RS17310, GURA_RS02740, GURA_RS10470, GURA_RS05055, GURA_RS19490, GURA_RS20015, GURA_RS19505, GURA_RS16090, GURA_RS05530, GURA_RS19570, GURA_RS13310, GURA_RS10490, GURA_RS08045, GURA_RS03365, GURA_RS16100, GURA_RS14590, GURA_RS19585, GURA_RS09275, GURA_RS01150, GURA_RS00885, GURA_RS19575, GURA_RS19500, GURA_RS20020, GURA_RS03405, GURA_RS21450, GURA_RS13435, GURA_RS07770, GURA_RS13090, GURA_RS10915, GURA_RS15910, GURA_RS10485, GURA_RS10480, GURA_RS10920, GURA_RS02450, GURA_RS12190